Pathway: Ribosome - Streptococcus thermophilus ASCC 1275
KEGG pathway sthe03010
Organism: Streptococcus thermophilus ASCC 1275 (Prokaryotes > Bacteria > Bacilli > Streptococcus)
Projected from a reference pathway through KEGG orthologs, so not all of it need apply to this organism.
Only part of this genome's gene assignments is listed here.
Class: Genetic Information Processing > Translation

Genes
T303_00040: large subunit ribosomal protein L1 [K02863]
T303_03780: large subunit ribosomal protein L10 [K02864]
T303_00045: large subunit ribosomal protein L11 [K02867]
T303_01730: large subunit ribosomal protein L13 [K02871]
T303_00575: large subunit ribosomal protein L14 [K02874]
T303_00530: large subunit ribosomal protein L15 [K02876]
T303_00590: large subunit ribosomal protein L16 [K02878]
T303_00490: large subunit ribosomal protein L17 [K02879]
T303_00545: large subunit ribosomal protein L18 [K02881]
rplS (T303_06745): large subunit ribosomal protein L19 [K02884]
T303_06505: large subunit ribosomal protein L20 [K02887]
T303_03205: large subunit ribosomal protein L21 [K02888]
T303_00600: large subunit ribosomal protein L22 [K02890]
T303_00615: large subunit ribosomal protein L23 [K02892]
T303_00570: large subunit ribosomal protein L24 [K02895]
T303_03210: large subunit ribosomal protein L27 [K02899]
T303_00755: large subunit ribosomal protein L28 [K02902]
T303_00585: large subunit ribosomal protein L29 [K02904]
T303_00625: large subunit ribosomal protein L3 [K02906]
T303_00535: large subunit ribosomal protein L30 [K02907]
rpmE2 (T303_04930): large subunit ribosomal protein L31 [K02909]
T303_00835: large subunit ribosomal protein L32 [K02911]
T303_09900: large subunit ribosomal protein L34 [K02914]
rpmI (T303_06510): large subunit ribosomal protein L35 [K02916]
T303_00510: large subunit ribosomal protein L36 [K02919]
T303_00620: large subunit ribosomal protein L4 [K02926]
T303_00565: large subunit ribosomal protein L5 [K02931]
T303_00550: large subunit ribosomal protein L6 [K02933]
rplL (T303_03785): large subunit ribosomal protein L7/L12 [K02935]
T303_00950: large subunit ribosomal protein L9 [K02939]
rpsA (T303_04125): small subunit ribosomal protein S1 [K02945]
T303_00630: small subunit ribosomal protein S10 [K02946]
T303_00500: small subunit ribosomal protein S11 [K02948]
T303_09780: small subunit ribosomal protein S12 [K02950]
T303_00505: small subunit ribosomal protein S13 [K02952]
rpsN (T303_00560): small subunit ribosomal protein S14 [K02954]
T303_02025: small subunit ribosomal protein S15 [K02956]
rpsP (T303_08560): small subunit ribosomal protein S16 [K02959]
T303_00580: small subunit ribosomal protein S17 [K02961]
T303_09585: small subunit ribosomal protein S18 [K02963]
T303_00605: small subunit ribosomal protein S19 [K02965]
T303_01620: small subunit ribosomal protein S2 [K02967]
T303_05225: small subunit ribosomal protein S20 [K02968]
T303_08285: small subunit ribosomal protein S21 [K02970]
T303_00595: small subunit ribosomal protein S3 [K02982]
T303_00935: small subunit ribosomal protein S4 [K02986]
T303_00540: small subunit ribosomal protein S5 [K02988]
T303_09595: small subunit ribosomal protein S6 [K02990]
T303_09775: small subunit ribosomal protein S7 [K02992]
T303_00555: small subunit ribosomal protein S8 [K02994]
T303_01735: small subunit ribosomal protein S9 [K02996]
